D-Glutamine and D-glutamate metabolism in Thermus thermophilus (strain HB8 / ATCC 27634 / DSM 579)
Subsystem of Path2Models BMID000000140498, a genome-scale metabolic model of Thermus thermophilus (strain HB8 / ATCC 27634 / DSM 579). It holds 6 reactions and 17 genes.
The model assigns no subsystems; reactions are grouped by the KEGG pathway of their KEGG reaction, so a group may be only a fragment of its pathway. Arrows are two-way because the pipeline did not curate directions.

- H(+) + ADP + phosphate + UDP-N-acetylmuramoyl-L-alanyl-D-glutamate(4-) <-> UDP-N-acetylmuramoyl-L-alaninate(3-) + ATP + D-glutamate in the intracellular. UDP-N-acetylmuramoyl-L-alanine:D-glutamate ligase(ADP-forming) (EC 6.3.2.9), encoded by murD [TTHA1082] or MetaCyc_GH8R_1114_MONOMER.
- L-glutamate <-> D-glutamate in the intracellular. glutamate racemase (EC 5.1.1.3), encoded by murI [TTHA1643] or MetaCyc_GH8R_1682_MONOMER.
- H(+) + UDP-N-acetylmuramoyl-L-alaninate(3-) + ADP + phosphate <-> ATP + L-alanine zwitterion + UDP-N-acetyl-alpha-D-muramate in the intracellular. UDP-N-acetylmuramate:L-alanine ligase (ADP-forming) (EC 6.3.2.8), encoded by murC [TTHA1085] or MetaCyc_GH8R_1117_MONOMER.
- H2O + L-glutamine zwitterion <-> NH4(+) + L-glutamate in the intracellular. L-Glutamine amidohydrolase (EC 1.4.1.13, 1.4.7.1, 3.5.1.2, 3.5.1.38, 4.3.3.6, 6.3.5.4, 6.3.5.5), encoded by glnA [TTHA1329] or MetaCyc_GH8R_734_MONOMER or MetaCyc_GH8R_1505_MONOMER or MetaCyc_GH8R_294_MONOMER or MetaCyc_GH8R_637_MONOMER.
- H2O + NAD(+) + L-glutamate <-> H(+) + NADH(2-) + NH4(+) + 2-oxoglutarate in the intracellular. L-glutamate:NAD+ oxidoreductase (deaminating) (EC 1.4.1.2, 1.4.1.3, 1.4.1.4), encoded by TTH_RS07980 [TTHA1576] or TTH_RS07985 [TTHA1577] or aspC [TTHA0046] or TTH_RS07435 [TTHA1468] or MetaCyc_GH8R_1615_MONOMER or MetaCyc_GH8R_1616_MONOMER.
- H2O + NADP(+) + L-glutamate <-> H(+) + NH4(+) + 2-oxoglutarate + NADPH in the intracellular. L-Glutamate:NADP+ oxidoreductase (deaminating) (EC 1.4.1.13, 1.4.1.2, 1.4.1.3, 1.4.1.4), encoded by TTH_RS07980 [TTHA1576] or TTH_RS07985 [TTHA1577] or aspC [TTHA0046] or TTH_RS07435 [TTHA1468] or MetaCyc_GH8R_1505_MONOMER.

Genes: TTH_RS07980, TTH_RS07985, aspC, TTH_RS07435, MetaCyc_GH8R_1615_MONOMER, MetaCyc_GH8R_1616_MONOMER, MetaCyc_GH8R_1505_MONOMER, murC, MetaCyc_GH8R_1117_MONOMER, murD, MetaCyc_GH8R_1114_MONOMER, murI, MetaCyc_GH8R_1682_MONOMER, glnA, MetaCyc_GH8R_734_MONOMER, MetaCyc_GH8R_294_MONOMER, MetaCyc_GH8R_637_MONOMER